Reactions with no subsystem in an organism or community that the file does not name (part 1 of 2)
Subsystem of Sthapylococcus_epidermidis_RP62A_Biomasa_reaction (biogacop/Sepidermidis_Analysis), a genome-scale metabolic model of an organism or community that the file does not name. It holds 684 reactions.

1. ADENOSINETRIPHOSPHATASE-RXN
   ATP + H2O → H+ + Phosphate + ADP  (defaultCompartment)

2. ADENYL-KIN-RXN
   ATP + AMP → 2 ADP  (defaultCompartment)

3. AMP-DEPHOSPHORYLATION-RXN
   H2O + AMP → Adenosine + Phosphate  (defaultCompartment)

4. ADENODEAMIN-RXN
   H2O + Adenosine + H+ → AMMONIUM + Inosine  (defaultCompartment)

5. ADENODEAMIN-RXN_rev
   AMMONIUM + Inosine → H2O + Adenosine + H+  (defaultCompartment)

6. ADENPHOSPHOR-RXN
   Adenosine + Phosphate → Adenine + met_777  (defaultCompartment)

7. ADENPHOSPHOR-RXN_rev
   Adenine + met_777 → Adenosine + Phosphate  (defaultCompartment)

8. ADENPRIBOSYLTRAN-RXN
   PRPP + Adenine → AMP + PPi  (defaultCompartment)

9. DEOXYADENPHOSPHOR-RXN_rev
   Adenine + met_491 → Deoxyadenosine + Phosphate  (defaultCompartment)

10. ADDALT-RXN
   H2O + H+ + Deoxyadenosine → Deoxyinosine + AMMONIUM  (defaultCompartment)

11. ADDALT-RXN_rev
   Deoxyinosine + AMMONIUM → H2O + H+ + Deoxyadenosine  (defaultCompartment)

12. DEOXYADENOSINE-KINASE-RXN
   ATP + Deoxyadenosine → dAMP + H+ + ADP  (defaultCompartment)

13. DEOXYADENOSINE-KINASE-RXN_rev
   dAMP + H+ + ADP → ATP + Deoxyadenosine  (defaultCompartment)

14. DEOXYADENPHOSPHOR-RXN
   Deoxyadenosine + Phosphate → Adenine + met_491  (defaultCompartment)

15. D-PPENTOMUT-RXN
   met_491 → met_492  (defaultCompartment)

16. D-PPENTOMUT-RXN_rev
   met_492 → met_491  (defaultCompartment)

17. DEOXYGUANPHOSPHOR-RXN_rev
   Guanine + met_491 → Deoxyguanosine + Phosphate  (defaultCompartment)

18. DEOXYGUANOSINE-KINASE-RXN
   ATP + Deoxyguanosine → dGMP + H+ + ADP  (defaultCompartment)

19. DEOXYGUANOSINE-KINASE-RXN_rev
   dGMP + H+ + ADP → ATP + Deoxyguanosine  (defaultCompartment)

20. DEOXYGUANPHOSPHOR-RXN
   Deoxyguanosine + Phosphate → Guanine + met_491  (defaultCompartment)

21. GUANINE-DEAMINASE-RXN
   Guanine + H2O + H+ → XAN + AMMONIUM  (defaultCompartment)

22. GUANINE-DEAMINASE-RXN_rev
   XAN + AMMONIUM → Guanine + H2O + H+  (defaultCompartment)

23. GUANPRIBOSYLTRAN-RXN
   Guanine + PRPP → GMP + PPi  (defaultCompartment)

24. GMP-REDUCT-RXN
   NADPH + GMP + 2 H+ → NADP + IMP + AMMONIUM  (defaultCompartment)

25. ADENYLOSUCCINATE-SYNTHASE-RXN
   IMP + met_631 + GTP → GDP + 2 H+ + Phosphate + Adenylosuccinate  (defaultCompartment)

26. AMPSYN-RXN
   Adenylosuccinate → Fumarate + AMP  (defaultCompartment)

27. FUMHYDR-RXN_rev
   Fumarate + H2O → L-Malate  (defaultCompartment)

28. 1.1.1.39-RXN
   L-Malate + NAD → met_137 + Pyruvate + NADH  (defaultCompartment)

29. 1.2.3.3-RXN
   met_721 + Pyruvate + H+ + Phosphate → met_137 + met_595 + met_89  (defaultCompartment)

30. 2-OXOBUTYRATE-SYNTHASE-RXN
   met_137 + met_759 + H+ + 2 met_784 → 2 met_725 + met_153 + met_20  (defaultCompartment)

31. 1.1.1.34-RXN
   2 NADP + MEVALONATE + met_153 → 2 NADPH + 2 H+ + met_32  (defaultCompartment)

32. 1.1.1.34-RXN_rev
   2 NADPH + 2 H+ + met_32 → 2 NADP + MEVALONATE + met_153  (defaultCompartment)

33. HYDROXYMETHYLGLUTARYL-COA-REDUCTASE-RXN
   MEVALONATE + met_153 + 2 NAD → 2 H+ + met_32 + 2 NADH  (defaultCompartment)

34. HYDROXYMETHYLGLUTARYL-COA-LYASE-RXN
   met_32 → met_85 + met_38  (defaultCompartment)

35. RXNI-2
   met_38 + met_810 → Succinate + met_83  (defaultCompartment)

36. O-SUCCHOMOSERLYASE-RXN_rev
   Succinate + met_635 + H+ → L-Cysteine + met_705  (defaultCompartment)

37. ACSERLY-RXN_rev
   L-Cysteine + H+ + Acetate → O-Acetyl-L-serine + H2S  (defaultCompartment)

38. ACSERLY-RXN
   O-Acetyl-L-serine + H2S → L-Cysteine + H+ + Acetate  (defaultCompartment)

39. ACETATE--COA-LIGASE-ADP-FORMING-RXN
   ATP + met_153 + Acetate → met_85 + Phosphate + ADP  (defaultCompartment)

40. 2-ISOPROPYLMALATESYN-RXN
   met_85 + H2O + met_15 → met_28 + met_153 + H+  (defaultCompartment)

41. 1.2.1.25-RXN
   met_153 + met_15 + NAD → met_137 + NADH + met_615  (defaultCompartment)

42. AIRCARBOXY-RXN
   met_137 + met_71 → 2 H+ + met_742  (defaultCompartment)

43. SAICARSYN-RXN
   ATP + met_742 + met_631 → met_729 + H+ + Phosphate + ADP  (defaultCompartment)

44. AICARSYN-RXN
   met_729 → AICAR + Fumarate  (defaultCompartment)

45. AICARTRANSFORM-RXN
   AICAR + met_3 → met_743 + Tetrahydrofolate  (defaultCompartment)

46. FORMATETHFLIG-RXN
   ATP + Formate + Tetrahydrofolate → met_3 + Phosphate + ADP  (defaultCompartment)

47. FORMYLTHFDEFORMYL-RXN
   H2O + met_3 → Formate + Tetrahydrofolate + H+  (defaultCompartment)

48. FORMATE_bp_tx
   Formate + H+ →  (defaultCompartment)

49. GARTRANSFORMYL2-RXN
   met_70 + ATP + Formate → H+ + Phosphate + ADP + met_69  (defaultCompartment)

50. FGAMSYN-RXN
   ATP + L-Glutamine + H2O + met_69 → met_72 + H+ + L-Glutamate + Phosphate + ADP  (defaultCompartment)

51. ACETYLORNTRANSAM-RXN
   L-Glutamate + met_352 → met_683 + met_16  (defaultCompartment)

52. 2-KETOGLUTARATE bp tx
   2 H+ + met_16 →  (defaultCompartment)

53. 2-OXOGLUTARATE-SYNTHASE-RXN
   2 met_725 + met_153 + met_16 → met_137 + H+ + 2 met_784 + met_810  (defaultCompartment)

54. CARBAMATE-KINASE-RXN
   met_137 + ATP + AMMONIUM → met_135 + 2 H+ + ADP  (defaultCompartment)

55. ASPCARBTRANS-RXN
   met_135 + met_631 → met_136 + H+ + Phosphate  (defaultCompartment)

56. DIHYDROOROT-RXN
   met_136 + H+ → H2O + met_504  (defaultCompartment)

57. OROTATE-REDUCTASE-NADH-RXN
   met_504 + NAD → H+ + NADH + Orotate  (defaultCompartment)

58. OROPRIBTRANS-RXN
   PRPP + Orotate → met_716 + PPi  (defaultCompartment)

59. OROTPDECARB-RXN
   H+ + met_716 → met_137 + UMP  (defaultCompartment)

60. RXN-12002
   UMP + ATP → UDP + ADP  (defaultCompartment)

61. RXN-14025
   UMP + H2O → Uridine + Phosphate  (defaultCompartment)

62. CYTIDEAM2-RXN_rev
   Uridine + AMMONIUM → H2O + H+ + Cytidine  (defaultCompartment)

63. CYTIDEAM2-RXN
   H2O + H+ + Cytidine → Uridine + AMMONIUM  (defaultCompartment)

64. URIDINEKIN-RXN
   ATP + Uridine → UMP + H+ + ADP  (defaultCompartment)

65. URIDINEKIN-RXN_rev
   UMP + H+ + ADP → ATP + Uridine  (defaultCompartment)

66. URKI-RXN
   Uridine + GTP → UMP + GDP + H+  (defaultCompartment)

67. URPHOS-RXN
   Uridine + Phosphate → Uracil + met_777  (defaultCompartment)

68. URA-PHOSPH-RXN_rev
   Uracil + met_491 → Deoxyuridine + Phosphate  (defaultCompartment)

69. CYTIDEAM-RXN_rev
   Deoxyuridine + AMMONIUM → H2O + Deoxycytidine + H+  (defaultCompartment)

70. CYTIDEAM-RXN
   H2O + Deoxycytidine + H+ → Deoxyuridine + AMMONIUM  (defaultCompartment)

71. DURIDKI-RXN
   ATP + Deoxyuridine → H+ + ADP + dUMP  (defaultCompartment)

72. DURIDKI-RXN_rev
   H+ + ADP + dUMP → ATP + Deoxyuridine  (defaultCompartment)

73. URA-PHOSPH-RXN
   Deoxyuridine + Phosphate → Uracil + met_491  (defaultCompartment)

74. URACIL-PRIBOSYLTRANS-RXN
   PRPP + Uracil → UMP + PPi  (defaultCompartment)

75. URPHOS-RXN_rev
   Uracil + met_777 → Uridine + Phosphate  (defaultCompartment)

76. DEOXYINOPHOSPHOR-RXN_rev
   met_491 + HYXN → Deoxyinosine + Phosphate  (defaultCompartment)

77. DEOXYINOPHOSPHOR-RXN
   Deoxyinosine + Phosphate → met_491 + HYXN  (defaultCompartment)

78. HYPOXANPRIBOSYLTRAN-RXN
   PRPP + HYXN → IMP + PPi  (defaultCompartment)

79. IMP-DEHYDROG-RXN
   IMP + H2O + NAD → met_859 + H+ + NADH  (defaultCompartment)

80. GMP-SYN-GLUT-RXN
   ATP + L-Glutamine + H2O + met_859 → GMP + AMP + 2 H+ + L-Glutamate + PPi  (defaultCompartment)

81. ALANINE-AMINOTRANSFERASE-RXN_rev
   Pyruvate + L-Glutamate → met_628 + met_16  (defaultCompartment)

82. 2.5.1.64-RXN
   Isochorismate + H+ + met_16 → met_137 + met_427  (defaultCompartment)

83. ISOCITDEH-RXN_rev
   met_137 + NADPH + met_16 → NADP + met_826  (defaultCompartment)

84. ISOCITDEH-RXN
   NADP + met_826 → met_137 + NADPH + met_16  (defaultCompartment)

85. 2OXOGLUTARATEDEH-RXN
   met_153 + met_16 + NAD → met_137 + NADH + met_810  (defaultCompartment)

86. PIA3_synth
   PIA1 + met_810 → met_153 + PIA3  (defaultCompartment)

87. Biomass
   0.111 L-Arginine + 0.173 L-Asparagine + 0.061 ATP + 0.00559 CARDIOLIPIN + 0.059 CTP + 0.019 L-Cysteine + 4.42e-05 met_153 + 0.019 1,2-Diacyl-sn-glycerol + 0.02 dATP + 0.099 dCTP + 0.099 dGTP + 0.02 TTP + 7.41e-05 FAD + 0.2 L-Glutamine + 0.199 L-Glutamate + 0.19 Glycine + 0.059 GTP + 0.073 L-Histidine + 0.269 L-Isoleucine + 0.282 L-Leucine + 0.00335 met_836 + 0.235 L-Lysine + 0.084 L-Methionine + 0.00744 MENAQUINONE + 3.65e-05 NADH + 2.95e-05 NADPH + 9.62e-05 NADP + 0.00158 NAD + 0.045 met_624 + 0.137 L-Phenylalanine + 3.345 PIA1 + 1.11 PIA2 + 0.187 PIA3 + 0.116 L-Proline + 0.01 met_202 + 0.198 L-Serine + 0.179 L-Threonine + 0.119 L-Tyrosine + 0.061 UTP + 0.207 L-Valine + 3.65e-05 met_85 + 0.053 Glycogen C6H10O5 + 2.21e-06 met_810 + 0.00112 met_473 + 0.00669 met_862 + 0.062 met_780 + 0.212 met_628 + 0.261 met_631 →  (defaultCompartment)

88. 2KETO-3METHYLVALERATE-RXN
   met_14 + met_153 + NAD → met_137 + met_19 + NADH  (defaultCompartment)

89. 2-METHYLACYL-COA-DEHYDROGENASE-RXN
   MENAQUINONE + met_19 → met_170 + met_773  (defaultCompartment)

90. TIGLYLCOA-HYDROXY-RXN
   H2O + met_170 → met_17  (defaultCompartment)

91. 1.1.1.178-RXN
   met_17 + NAD → H+ + NADH + met_18  (defaultCompartment)

92. METHYLACETOACETYLCOATHIOL-RXN
   met_153 + met_18 → met_85 + met_759  (defaultCompartment)

93. 2.3.1.157-RXN
   met_85 + met_563 → met_153 + H+ + met_680  (defaultCompartment)

94. ACETALD-DEHYDROG-RXN
   Acetaldehyde + met_153 + NAD → met_85 + H+ + NADH  (defaultCompartment)

95. ACETALD-DEHYDROG-RXN_rev
   met_85 + H+ + NADH → Acetaldehyde + met_153 + NAD  (defaultCompartment)

96. ALCOHOL-DEHYDROG-RXN_i
   Acetaldehyde + H+ + NADH → NAD + Ethanol  (defaultCompartment)

97. RXN66-1
   met_595 + Ethanol → 2 H2O + Acetaldehyde  (defaultCompartment)

98. DEOXYRIBOSE-P-ALD-RXN_rev
   Glyceraldehyde3-phosphate + Acetaldehyde → met_492  (defaultCompartment)

99. DEOXYRIBOSE-P-ALD-RXN
   met_492 → Glyceraldehyde3-phosphate + Acetaldehyde  (defaultCompartment)

100. RXN0-3962
   NADP + H2O + Acetaldehyde → NADPH + 2 H+ + Acetate  (defaultCompartment)

101. ACETATE--COA-LIGASE-RXN
   ATP + met_153 + Acetate → met_85 + AMP + PPi  (defaultCompartment)

102. ACETATE--COA-LIGASE-ADP-FORMING-RXN_rev
   met_85 + Phosphate + ADP → ATP + met_153 + Acetate  (defaultCompartment)

103. ACETATEKIN-RXN
   ATP + Acetate → met_89 + ADP  (defaultCompartment)

104. ACETATEKIN-RXN_rev
   met_89 + ADP → ATP + Acetate  (defaultCompartment)

105. ACET_bp_tx
   H+ + Acetate →  (defaultCompartment)

106. R11-RXN
   Acetate + met_126 → Butyrate + met_85  (defaultCompartment)

107. 2.8.3.9-RXN
   Butyrate + met_83 → met_38 + met_126  (defaultCompartment)

108. BUTANAL-DEHYDROGENASE-RXN-(NAD)_rev
   H+ + NADH + met_126 → met_153 + Butanal + NAD  (defaultCompartment)

109. BUTANAL-DEHYDROGENASE-RXN-(NAD)
   met_153 + Butanal + NAD → H+ + NADH + met_126  (defaultCompartment)

110. BUTANAL-DEHYDROGENASE-RXN-(NADP)_rev
   NADPH + H+ + met_126 → NADP + met_153 + Butanal  (defaultCompartment)

111. BUTANAL-DEHYDROGENASE-RXN-(NADP)
   NADP + met_153 + Butanal → NADPH + H+ + met_126  (defaultCompartment)

112. PHOSPHATE-BUTYRYLTRANSFERASE-RXN
   Phosphate + met_126 → met_127 + met_153  (defaultCompartment)

113. BUTYRATE-KINASE-RXN
   met_127 + ADP → Butyrate + ATP  (defaultCompartment)

114. BUTYRIC_ACID_bp_tx
   Butyrate + H+ →  (defaultCompartment)

115. R11-RXN_rev
   Butyrate + met_85 → Acetate + met_126  (defaultCompartment)

116. RXN-17600_rev
   met_635 + H+ + Acetate → O-Acetyl-L-serine + met_590  (defaultCompartment)

117. RXN-17600
   O-Acetyl-L-serine + met_590 → met_635 + H+ + Acetate  (defaultCompartment)

118. CYSTATHIONINE-BETA-LYASE-RXN
   met_635 + H2O → Pyruvate + met_590 + AMMONIUM  (defaultCompartment)

119. ACETOLACTSYN-RXN
   2 Pyruvate + H+ → met_137 + met_6  (defaultCompartment)

120. ACETOLACTREDUCTOISOM-RXN_rev
   NADPH + H+ + met_6 → NADP + met_242  (defaultCompartment)

121. ACETOLACTREDUCTOISOM-RXN
   NADP + met_242 → NADPH + H+ + met_6  (defaultCompartment)

122. RXN-6081
   MENAQUINONE + H+ + met_6 → met_137 + DTYL + met_773  (defaultCompartment)

123. RXN-11032
   DTYL + H+ + NADH → NAD + ACTN  (defaultCompartment)

124. RR-BUTANEDIOL-DEHYDROGENASE-RXN_i
   H+ + NADH + ACTN → BDOH + NAD  (defaultCompartment)

125. RXN-9718
   met_153 + NAD + ACTN → met_85 + Acetaldehyde + H+ + NADH  (defaultCompartment)

126. RXN66-3
   H2O + Acetaldehyde + NAD → 2 H+ + Acetate + NADH  (defaultCompartment)

127. THREONINE-ALDOLASE-RXN_rev
   Glycine + Acetaldehyde → L-Threonine  (defaultCompartment)

128. RXN-15122
   L-Threonine → met_282 + H2O + H+  (defaultCompartment)

129. RXN-15121
   met_282 → met_310  (defaultCompartment)

130. RXN-15123
   H2O + met_310 + H+ → met_20 + AMMONIUM  (defaultCompartment)

131. ACETOOHBUTSYN-RXN
   Pyruvate + H+ + met_20 → met_137 + met_5  (defaultCompartment)

132. ACETOOHBUTREDUCTOISOM-RXN
   NADPH + H+ + met_5 → NADP + met_0  (defaultCompartment)

133. DIHYDROXYMETVALDEHYDRAT-RXN
   met_0 → met_14 + H2O  (defaultCompartment)

134. BRANCHED-CHAINAMINOTRANSFERILEU-RXN_i
   met_14 + L-Glutamate → L-Isoleucine + met_16  (defaultCompartment)

135. ALANINE-AMINOTRANSFERASE-RXN
   met_628 + met_16 → Pyruvate + L-Glutamate  (defaultCompartment)

136. ASPAMINOTRANS-RXN_rev
   L-Glutamate + Oxaloacetate → met_16 + met_631  (defaultCompartment)

137. ASPAMINOTRANS-RXN
   met_16 + met_631 → L-Glutamate + Oxaloacetate  (defaultCompartment)

138. BRANCHED-CHAINAMINOTRANSFERLEU-RXN_i
   met_26 + L-Glutamate → met_16 + L-Leucine  (defaultCompartment)

139. BRANCHED-CHAINAMINOTRANSFERVAL-RXN
   L-Valine + met_16 → L-Glutamate + met_15  (defaultCompartment)

140. BRANCHED-CHAINAMINOTRANSFERVAL-RXN_rev
   L-Glutamate + met_15 → L-Valine + met_16  (defaultCompartment)

141. VALINE-PYRUVATE-AMINOTRANSFER-RXN
   Pyruvate + L-Valine → met_628 + met_15  (defaultCompartment)

142. 3-CH3-2-OXOBUTANOATE-OH-CH3-XFER-RXN
   H2O + met_672 + met_15 → met_12 + Tetrahydrofolate  (defaultCompartment)

143. GART-RXN_rev
   Tetrahydrofolate + H+ + met_69 → met_70 + met_3  (defaultCompartment)

144. GART-RXN
   met_70 + met_3 → Tetrahydrofolate + H+ + met_69  (defaultCompartment)

145. GLYOHMETRANS-RXN
   Tetrahydrofolate + L-Serine → Glycine + H2O + met_672  (defaultCompartment)

146. 1.4.3.19-RXN
   met_721 + Glycine + H2O → met_595 + Glyoxalate + AMMONIUM  (defaultCompartment)

147. MALYL-COA-LYASE-RXN_rev
   met_85 + Glyoxalate → met_326  (defaultCompartment)

148. MALATE--COA-LIGASE-RXN_rev
   met_326 + Phosphate + ADP → L-Malate + ATP + met_153  (defaultCompartment)

149. FUMHYDR-RXN
   L-Malate → Fumarate + H2O  (defaultCompartment)

150. RXN-14971_rev
   Fumarate + met_773 → Succinate + MENAQUINONE  (defaultCompartment)

151. DLACTDEHYDROGFAD-RXN
   met_474 + MENAQUINONE → Pyruvate + met_773  (defaultCompartment)

152. D-ALANINE-AMINOTRANSFERASE-RXN_rev
   Pyruvate + met_469 → met_465 + met_16  (defaultCompartment)

153. D-ALANINE-AMINOTRANSFERASE-RXN
   met_465 + met_16 → Pyruvate + met_469  (defaultCompartment)

154. DIHYDRODIPICSYN-RXN
   Pyruvate + met_632 → met_274 + H2O + H+  (defaultCompartment)

155. RXN-14014
   NADPH + met_274 + H+ → NADP + H2O + met_489  (defaultCompartment)

156. TETHYDPICSUCC-RXN
   H2O + met_489 + met_810 → met_686 + met_153  (defaultCompartment)

157. ACETYL-COA-ACETYLTRANSFER-RXN_rev
   met_153 + met_83 → 2 met_85  (defaultCompartment)

158. ACETYL-COA-ACETYLTRANSFER-RXN
   2 met_85 → met_153 + met_83  (defaultCompartment)

159. MALATE--COA-LIGASE-RXN
   L-Malate + ATP + met_153 → met_326 + Phosphate + ADP  (defaultCompartment)

160. MALYL-COA-LYASE-RXN
   met_326 → met_85 + Glyoxalate  (defaultCompartment)

161. SERINE--GLYOXYLATE-AMINOTRANSFERASE-RXN
   L-Serine + Glyoxalate → Glycine + met_712  (defaultCompartment)

162. GLYCINE--TRNA-LIGASE-RXN
   Glycine + ATP + met_569 → AMP + met_460 + PPi  (defaultCompartment)

163. RXN-11295
   met_460 + met_212 → met_204 + H+ + met_569  (defaultCompartment)

164. RXN-11296
   met_204 + 2 met_460 → 2 H+ + met_205 + 2 met_569  (defaultCompartment)

165. RXN-11297
   2 met_460 + met_205 → met_211 + 2 H+ + 2 met_569  (defaultCompartment)

166. RXN-11291
   2 met_211 → met_207 + met_846 + H+  (defaultCompartment)

167. RXN-11065
   2 met_207 + 3 H2O → 4 met_465 + met_846 + H+ + met_202  (defaultCompartment)

168. ALARACECAT-RXN_rev
   met_465 → met_628  (defaultCompartment)

169. ALANINE-DEHYDROGENASE-RXN
   met_628 + H2O + NAD → Pyruvate + H+ + NADH + AMMONIUM  (defaultCompartment)

170. DLACTDEHYDROGNAD-RXN_rev
   Pyruvate + H+ + NADH → met_474 + NAD  (defaultCompartment)

171. D-LACTATE bp tx
   met_474 + H+ →  (defaultCompartment)

172. DLACTDEHYDROGNAD-RXN
   met_474 + NAD → Pyruvate + H+ + NADH  (defaultCompartment)

173. L-LACTATE-DEHYDROGENASE-RXN_rev
   Pyruvate + H+ + NADH → met_639 + NAD  (defaultCompartment)

174. L-LACTATE-DEHYDROGENASE-RXN
   met_639 + NAD → Pyruvate + H+ + NADH  (defaultCompartment)

175. PEPSYNTH-RXN
   Pyruvate + ATP + H2O → AMP + 2 H+ + Phosphate + met_739  (defaultCompartment)

176. 2.5.1.19-RXN
   met_800 + met_739 → met_31 + Phosphate  (defaultCompartment)

177. CHORISMATE-SYNTHASE-RXN
   met_31 → Chorismate + Phosphate  (defaultCompartment)

178. ANTHRANSYN-RXN
   Chorismate + L-Glutamine → Pyruvate + Anthranilate + H+ + L-Glutamate  (defaultCompartment)

179. PRTRANS-RXN_i
   PRPP + Anthranilate → PPi + met_677  (defaultCompartment)

180. PRAISOM-RXN
   met_677 → met_139  (defaultCompartment)

181. IGPSYN-RXN
   H+ + met_139 → met_137 + H2O + met_608  (defaultCompartment)

182. RXN0-2381
   met_608 → Glyceraldehyde3-phosphate + indol  (defaultCompartment)

183. 1TRANSKETO-RXN
   Glyceraldehyde3-phosphate + met_478 → met_778 + met_861  (defaultCompartment)

184. 1TRANSKETO-RXN_rev
   met_778 + met_861 → Glyceraldehyde3-phosphate + met_478  (defaultCompartment)

185. 2TRANSKETO-RXN_rev
   Glyceraldehyde3-phosphate + met_546 → met_861 + met_530  (defaultCompartment)

186. 2TRANSKETO-RXN
   met_861 + met_530 → Glyceraldehyde3-phosphate + met_546  (defaultCompartment)

187. F16ALDOLASE-RXN_rev
   Glyceraldehyde3-phosphate + met_517 → met_545  (defaultCompartment)

188. 6PFRUCTPHOS-RXN_rev
   met_545 + H+ + ADP → ATP + met_546  (defaultCompartment)

189. 6PFRUCTPHOS-RXN
   ATP + met_546 → met_545 + H+ + ADP  (defaultCompartment)

190. F16ALDOLASE-RXN
   met_545 → Glyceraldehyde3-phosphate + met_517  (defaultCompartment)

191. GAPOXNPHOSPHN-RXN
   Glyceraldehyde3-phosphate + NAD + Phosphate → 1,3-Bisphospho-D-glycerate + H+ + NADH  (defaultCompartment)

192. BISPHOSPHOGLYCERATE-MUTASE-RXN
   1,3-Bisphospho-D-glycerate → met_24 + H+  (defaultCompartment)

193. BISPHOSPHOGLYCERATE-PHOSPHATASE-RXN
   met_24 + H2O → 3-Phosphoglycerate + Phosphate  (defaultCompartment)

194. 3PGAREARR-RXN_rev
   3-Phosphoglycerate → met_21  (defaultCompartment)

195. 2PGADEHYDRAT-RXN
   met_21 → H2O + met_739  (defaultCompartment)

196. 2.7.1.121-RXN
   Glycerone + met_739 → Pyruvate + met_517  (defaultCompartment)

197. PYRUFLAVREDUCT-RXN
   Pyruvate + 2 met_725 + met_153 → met_137 + met_85 + H+ + 2 met_784  (defaultCompartment)

198. RXN-5061
   met_672 + 2 H+ + 2 met_784 → met_65 + 2 met_725  (defaultCompartment)

199. HOMOCYSMETB12-RXN
   met_65 + met_590 → L-Methionine + Tetrahydrofolate  (defaultCompartment)

200. S-ADENMETSYN-RXN
   L-Methionine + ATP + H2O → met_789 + Phosphate + PPi  (defaultCompartment)

201. ADOMET-DMK-METHYLTRANSFER-RXN
   met_789 + met_197 → met_94 + H+ + met_773  (defaultCompartment)

202. BUTYRYL-COA-DEHYDROGENASE-RXN
   met_453 + met_773 → MENAQUINONE + met_126  (defaultCompartment)

203. L-LACTDEHYDROGFMN-RXN
   MENAQUINONE + met_639 → Pyruvate + met_773  (defaultCompartment)

204. PYRUVATE-CARBOXYLASE-RXN
   Pyruvate + ATP + H2CO3 → H+ + Phosphate + ADP + Oxaloacetate  (defaultCompartment)

205. CITSYN-RXN
   met_85 + H2O + Oxaloacetate → Citrate + met_153 + H+  (defaultCompartment)

206. ACONITATEDEHYDR-RXN
   Citrate → H2O + met_149  (defaultCompartment)

207. ACONITATEHYDR-RXN
   H2O + met_149 → met_826  (defaultCompartment)

208. RXN-9951
   NADP + met_826 → NADPH + met_718 + H+  (defaultCompartment)

209. RXN-8642
   met_718 + H+ → met_137 + met_16  (defaultCompartment)

210. GABATRANSAM-RXN
   met_45 + met_16 → met_811 + L-Glutamate  (defaultCompartment)

211. GLUTAMATE-DEHYDROGENASE-RXN
   H2O + L-Glutamate + NAD → H+ + met_16 + NADH + AMMONIUM  (defaultCompartment)

212. GLUTAMATE-DEHYDROGENASE-RXN_rev
   H+ + met_16 + NADH + AMMONIUM → H2O + L-Glutamate + NAD  (defaultCompartment)

213. GLUTAMATE-N-ACETYLTRANSFERASE-RXN
   met_683 + L-Glutamate → met_88 + met_640  (defaultCompartment)

214. ARG_ORN_antip_AA_mm_tx
   met_640 → L-Arginine  (defaultCompartment)

215. ARGININE-DEIMINASE-RXN
   L-Arginine + H2O → met_634 + AMMONIUM  (defaultCompartment)

216. ARGININE-DEIMINASE-RXN_rev
   met_634 + AMMONIUM → L-Arginine + H2O  (defaultCompartment)

217. ARG_ORN_antip_AA_mm_tx_rev
   L-Arginine → met_640  (defaultCompartment)

218. ORNCARBAMTRANSFER-RXN
   met_135 + met_640 → met_634 + H+ + Phosphate  (defaultCompartment)

219. ARGSUCCINSYN-RXN
   ATP + met_634 + met_631 → AMP + H+ + met_630 + PPi  (defaultCompartment)

220. ARGSUCCINLYA-RXN
   met_630 → L-Arginine + Fumarate  (defaultCompartment)

221. NITRIC-OXIDE-SYNTHASE-RXN
   4 met_721 + 3 NADPH + 2 L-Arginine + H+ → 3 NADP + 2 met_702 + 2 met_634 + 4 H2O  (defaultCompartment)

222. ORNCARBAMTRANSFER-RXN_rev
   met_634 + H+ + Phosphate → met_135 + met_640  (defaultCompartment)

223. CARBAMATE-KINASE-RXN_rev
   met_135 + 2 H+ + ADP → met_137 + ATP + AMMONIUM  (defaultCompartment)

224. ORNITHINE-CYCLODEAMINASE-RXN
   met_640 → L-Proline + AMMONIUM  (defaultCompartment)

225. RXN0-7008
   MENAQUINONE + L-Proline → met_636 + H+ + met_773  (defaultCompartment)

226. PYRROLINECARBDEHYDROG-RXN
   2 H2O + met_636 + NAD → H+ + L-Glutamate + NADH  (defaultCompartment)

227. GLUTAMINESYN-RXN
   ATP + L-Glutamate + AMMONIUM → L-Glutamine + H+ + Phosphate + ADP  (defaultCompartment)

228. 6.3.5.6-RXN
   ATP + L-Glutamine + H2O + met_646 → H+ + L-Glutamate + Phosphate + ADP + met_459  (defaultCompartment)

229. GLUTDECARBOX-RXN
   H+ + L-Glutamate → met_137 + met_45  (defaultCompartment)

230. GLUTDEHYD-RXN
   NADP + H2O + L-Glutamate → NADPH + H+ + met_16 + AMMONIUM  (defaultCompartment)

231. GLUTAMATE-SYNTHASE-NADH-RXN
   L-Glutamine + H+ + met_16 + NADH → 2 L-Glutamate + NAD  (defaultCompartment)

232. GLUTRACE-RXN
   L-Glutamate → met_469  (defaultCompartment)

233. GLUTRACE-RXN_rev
   met_469 → L-Glutamate  (defaultCompartment)

234. HISTAMINOTRANS-RXN
   met_603 + L-Glutamate → met_638 + met_16  (defaultCompartment)

235. GLUTAMATESYN-RXN
   NADPH + L-Glutamine + H+ + met_16 → NADP + 2 L-Glutamate  (defaultCompartment)

236. L-GLN-FRUCT-6-P-AMINOTRANS-RXN_rev
   met_471 + L-Glutamate → L-Glutamine + met_546  (defaultCompartment)

237. CARBPSYN-RXN
   2 ATP + L-Glutamine + H2O + H2CO3 → met_135 + 2 H+ + L-Glutamate + Phosphate + 2 ADP  (defaultCompartment)

238. N-ACETYLTRANSFER-RXN
   met_85 + L-Glutamate → met_153 + H+ + met_88  (defaultCompartment)

239. O-SUCCINYLBENZOATE-COA-LIG-RXN
   ATP + met_706 + met_153 → met_382 + AMP + PPi  (defaultCompartment)

240. NAPHTHOATE-SYN-RXN
   met_382 + H+ → met_428 + H2O  (defaultCompartment)

241. RXN-9311
   met_428 + H2O → met_153 + H+ + DIHYDROXYNAPHTHOATE  (defaultCompartment)

242. DMK-RXN
   H+ + DIHYDROXYNAPHTHOATE + met_708 → met_137 + met_197 + PPi  (defaultCompartment)

243. PHOSACETYLTRANS-RXN_rev
   met_89 + met_153 → met_85 + Phosphate  (defaultCompartment)

244. HOMOSERINE-O-ACETYLTRANSFERASE-RXN
   met_85 + met_591 → met_377 + met_153  (defaultCompartment)

245. PYRUVDEH-RXN
   Pyruvate + met_153 + NAD → met_137 + met_85 + NADH  (defaultCompartment)

246. HYDROXYMETHYLGLUTARYL-COA-SYNTHASE-RXN
   met_85 + H2O + met_83 → met_153 + H+ + met_32  (defaultCompartment)

247. PYRUVFORMLY-RXN
   Pyruvate + met_153 → met_85 + Formate  (defaultCompartment)

248. PHOSACETYLTRANS-RXN
   met_85 + Phosphate → met_89 + met_153  (defaultCompartment)

249. RXN-11213
   H2O + met_153 + met_144 + NAD → H2CO3 + met_759 + H+ + NADH  (defaultCompartment)

250. PEPCARBOX-RXN
   H2CO3 + met_739 → Phosphate + Oxaloacetate  (defaultCompartment)

251. MALATE-DEH-RXN_rev
   H+ + NADH + Oxaloacetate → L-Malate + NAD  (defaultCompartment)

252. MALATE-DEH-RXN
   L-Malate + NAD → H+ + NADH + Oxaloacetate  (defaultCompartment)

253. PEPCARBOXYKIN-RXN
   ATP + Oxaloacetate → met_137 + ADP + met_739  (defaultCompartment)

254. 2.7.3.9-RXN
   met_599 + met_739 → Pyruvate + met_600  (defaultCompartment)

255. PYRUVATEORTHOPHOSPHATE-DIKINASE-RXN
   Pyruvate + ATP + Phosphate → AMP + H+ + PPi + met_739  (defaultCompartment)

256. 2PGADEHYDRAT-RXN_rev
   H2O + met_739 → met_21  (defaultCompartment)

257. 3PGAREARR-RXN
   met_21 → 3-Phosphoglycerate  (defaultCompartment)

258. PGLYCDEHYDROG-RXN
   3-Phosphoglycerate + NAD → met_41 + H+ + NADH  (defaultCompartment)

259. PSERTRANSAM-RXN_i
   met_41 + L-Glutamate → met_42 + met_16  (defaultCompartment)

260. GLUTDEHYD-RXN_rev
   NADPH + H+ + met_16 + AMMONIUM → NADP + H2O + L-Glutamate  (defaultCompartment)

261. ORNITHINE-GLU-AMINOTRANSFORASE-RXN_rev
   met_637 + L-Glutamate → met_16 + met_640  (defaultCompartment)

262. ORNITHINE-GLU-AMINOTRANSFORASE-RXN
   met_16 + met_640 → met_637 + L-Glutamate  (defaultCompartment)

263. PHEAMINOTRANS-RXN
   met_737 + L-Glutamate → L-Phenylalanine + met_16  (defaultCompartment)

264. PHEAMINOTRANS-RXN_rev
   L-Phenylalanine + met_16 → met_737 + L-Glutamate  (defaultCompartment)

265. RXN-10814_rev
   met_737 + L-Glutamate → L-Phenylalanine + met_16  (defaultCompartment)

266. RXN-10814
   L-Phenylalanine + met_16 → met_737 + L-Glutamate  (defaultCompartment)

267. RXN-12878
   H2O + 2 met_725 + L-Glutamate → 2 H+ + met_16 + 2 met_784 + AMMONIUM  (defaultCompartment)

268. RXN-13697
   met_16 + met_631 → L-Glutamate + Oxaloacetate  (defaultCompartment)

269. RXN-13697_rev
   L-Glutamate + Oxaloacetate → met_16 + met_631  (defaultCompartment)

270. RXN-7774
   H+ + met_16 → met_137 + met_811  (defaultCompartment)

271. 4-HYDROXYBUTYRATE-DEHYDROGENASE-RXN_i
   met_811 + H+ + NADH → NAD + met_50  (defaultCompartment)

272. RXN-8889
   met_85 + met_50 → met_51 + Acetate  (defaultCompartment)

273. RXN-8890
   met_51 → met_453 + H2O  (defaultCompartment)

274. RXN-11667_rev
   met_453 + H2O → met_786  (defaultCompartment)

275. RXN-11662
   met_786 + NAD → H+ + NADH + met_83  (defaultCompartment)

276. RXN-11662_rev
   H+ + NADH + met_83 → met_786 + NAD  (defaultCompartment)

277. RXN-11667
   met_786 → met_453 + H2O  (defaultCompartment)

278. RXN-5901
   NADPH + H+ + met_83 → NADP + met_373  (defaultCompartment)

279. 3-HYDROXBUTYRYL-COA-DEHYDRATASE-RXN
   met_373 → met_453 + H2O  (defaultCompartment)

280. SUCCINATE-SEMIALDEHYDE-DEHYDROGENASE-RXN
   H2O + met_811 + NAD → Succinate + 2 H+ + NADH  (defaultCompartment)

281. RXN-14971
   Succinate + MENAQUINONE → Fumarate + met_773  (defaultCompartment)

282. RXN-9929
   Fumarate + met_504 → Succinate + Orotate  (defaultCompartment)

283. OROTATE-REDUCTASE-NADH-RXN_rev
   H+ + NADH + Orotate → met_504 + NAD  (defaultCompartment)

284. RXN0-6491
   MENAQUINONE + met_504 → met_773 + Orotate  (defaultCompartment)

285. RXN-14107
   2 met_461 + met_773 → MENAQUINONE + 2 met_462  (defaultCompartment)

286. MEPROPCOA-FAD-RXN
   MENAQUINONE + met_615 → met_668 + met_773  (defaultCompartment)

287. METHYLACYLYLCOA-HYDROXY-RXN
   met_668 + H2O → met_198  (defaultCompartment)

288. 3-HYDROXYISOBUTYRYL-COA-HYDROLASE-RXN
   met_198 + H2O → met_153 + H+ + met_199  (defaultCompartment)

289. RXN-15045_i
   met_623 + met_153 → met_573 + met_714  (defaultCompartment)

290. 2.7.7.39-RXN
   met_573 + CTP + H+ → met_369 + PPi  (defaultCompartment)

291. RXN-18006
   met_369 + met_365 → H+ + CMP + met_315  (defaultCompartment)

292. RXN-18007
   met_315 + met_173 → met_316 + H+ + CMP  (defaultCompartment)

293. RXN-18008
   met_316 + met_173 → met_317 + H+ + CMP  (defaultCompartment)

294. 2.4.1.53-RXN
   met_317 + met_843 → UDP + H+ + met_324  (defaultCompartment)

295. RXN-18020
   met_843 + met_324 → UDP + H+ + met_319  (defaultCompartment)

296. TRANS-RXN-314
   ATP + H2O + met_319 → H+ + Phosphate + ADP + met_320  (defaultCompartment)

297. 6.1.1.13-RXN
   met_2 + met_320 → met_624 + met_318  (defaultCompartment)

298. RXN-18027
   met_211 + H2O + met_318 → met_846 + met_423 + met_780 + 2 H+  (defaultCompartment)

299. GLCNACPTRANS-RXN
   met_843 + met_423 → UMP + met_86  (defaultCompartment)

300. TEICHOICSYN2-RXN
   met_86 + met_841 → UDP + H+ + met_87  (defaultCompartment)

301. TEICHOICSYN3-RXN
   met_369 + met_87 → met_365 + H+ + CMP  (defaultCompartment)

302. RXN-18036
   met_843 + met_423 → met_321 + UDP  (defaultCompartment)

303. RXN-18038
   met_584 + met_321 → met_582 + met_423 + H+  (defaultCompartment)

304. RXN-8975
   met_423 + C3 → UMP + C4  (defaultCompartment)

305. RXN-8976
   met_843 + C4 → met_395 + UDP + H+  (defaultCompartment)

306. RXN-11339
   met_395 + AMMONIUM → H2O + met_212  (defaultCompartment)

307. RXN-18039
   met_582 + met_2 → met_836 + met_624  (defaultCompartment)

308. CARDIOLIPSYN-RXN
   2 met_624 → CARDIOLIPIN + Glycerol  (defaultCompartment)

309. GLYCDEH-RXN
   Glycerol + NAD → Glycerone + H+ + NADH  (defaultCompartment)

310. GLYCDEH-RXN_rev
   Glycerone + H+ + NADH → Glycerol + NAD  (defaultCompartment)

311. GLYCEROL-KIN-RXN
   ATP + Glycerol → met_573 + H+ + ADP  (defaultCompartment)

312. PHOSPHAGLYPSYN-RXN
   met_573 + CDP-DAG → met_625 + H+ + CMP  (defaultCompartment)

313. PGPPHOSPHA-RXN
   H2O + met_625 → Phosphate + met_624  (defaultCompartment)

314. RXN-18013
   met_466 + met_624 → met_2 + met_480  (defaultCompartment)

315. RXN-18014
   ATP + met_465 + met_480 → AMP + met_466 + PPi  (defaultCompartment)

316. RXN-18035
   met_624 + met_862 → met_583 + 1,2-Diacyl-sn-glycerol  (defaultCompartment)

317. DIACYLGLYKIN-RXN
   ATP + 1,2-Diacyl-sn-glycerol → met_642 + H+ + ADP  (defaultCompartment)

318. CDPDIGLYSYN-RXN
   met_642 + CTP + H+ → PPi + CDP-DAG  (defaultCompartment)

319. DIACYLGLYKIN-RXN_rev
   met_642 + H+ + ADP → ATP + 1,2-Diacyl-sn-glycerol  (defaultCompartment)

320. RXN-16648
   1,2-Diacyl-sn-glycerol + met_225 → met_473 + UDP + H+  (defaultCompartment)

321. RXN-15117
   met_473 + met_225 → UDP + H+ + met_862  (defaultCompartment)

322. RXN-18037
   met_583 + met_624 → met_584 + 1,2-Diacyl-sn-glycerol  (defaultCompartment)

323. RXN-15740
   met_573 + MENAQUINONE → met_517 + met_773  (defaultCompartment)

324. 1.1.1.8-RXN
   met_517 + H+ + NADH → met_573 + NAD  (defaultCompartment)

325. GLYC3PDEHYDROGBIOSYN-RXN-(NADP)
   NADPH + met_517 + H+ → met_573 + NADP  (defaultCompartment)

326. GLYCERONE-KINASE-RXN_rev
   met_517 + H+ + ADP → ATP + Glycerone  (defaultCompartment)